Glycerolipid metabolism - Streptococcus pneumoniae TCH8431/19A (serotype 19A)
KEGG pathway snc00561
Organism: Streptococcus pneumoniae TCH8431/19A (serotype 19A) (Prokaryotes > Bacteria > Bacilli > Streptococcus)
Derived from the reference map by orthology, which does not show that the pathway is active here.
Only part of this genome's gene assignments is listed here.
Class: Metabolism > Lipid metabolism

## Reactions
  1-Acyl-sn-glycerol 3-phosphate => Phosphatidate. Phosphatidate + CoA <=> 1-Acyl-sn-glycerol 3-phosphate + Acyl-CoA (R02241, EC 2.3.1.51). Catalysed by 1-acyl-sn-glycerol-3-phosphate acyltransferase: HMPREF0837_11862.
  Glycerol => sn-Glycerol 3-phosphate. ATP + Glycerol <=> ADP + sn-Glycerol 3-phosphate (R00847, EC 2.7.1.30). Catalysed by glycerol kinase: glpK (HMPREF0837_10192).
  Acyl phosphate + sn-Glycerol 3-phosphate => 1-Acyl-sn-glycerol 3-phosphate. Acyl phosphate + sn-Glycerol 3-phosphate <=> 1-Acyl-sn-glycerol 3-phosphate + Orthophosphate (R12241, EC 2.3.1.275). Catalysed by acyl phosphate:glycerol-3-phosphate acyltransferase: plsY (HMPREF0837_11640).
  Digalactosyl-diacylglycerol => 1,2-Diacyl-3-beta-D-galactosyl-sn-glycerol. Digalactosyl-diacylglycerol + H2O <=> 1,2-Diacyl-3-beta-D-galactosyl-sn-glycerol + D-Galactose (R04470, EC 3.2.1.22). Catalysed by alpha-galactosidase: HMPREF0837_12128.
  1,2-Diacyl-sn-glycerol => 1,2-Diacyl-3-alpha-D-glucosyl-sn-glycerol. UDP-glucose + 1,2-Diacyl-sn-glycerol <=> UDP + 1,2-Diacyl-3-alpha-D-glucosyl-sn-glycerol (R10850, EC 2.4.1.337). Catalysed by 1,2-diacylglycerol 3-alpha-glucosyltransferase: HMPREF0837_11410.
  Glycerol <=> Glycerone. Glycerol + NAD+ <=> Glycerone + NADH + H+ (R01034, EC 1.1.1.6). Catalysed by glycerol dehydrogenase: HMPREF0837_10569.
  Glycerone => Glycerone phosphate. Phosphoenolpyruvate + Glycerone <=> Pyruvate + Glycerone phosphate (R01012, EC 2.7.1.121). Catalysed by phosphoenolpyruvate---glycerone phosphotransferase subunit DhaM: HMPREF0837_11323.
  D-Glycerate => 2-Phospho-D-glycerate. D-Glycerate + ATP <=> 2-Phospho-D-glycerate + ADP (R08572, EC 2.7.1.165). Catalysed by glycerate 2-kinase: HMPREF0837_11353.
  Acyl-[acyl-carrier protein] => Acyl phosphate. Acyl-[acyl-carrier protein] + Orthophosphate <=> Acyl phosphate + Acyl-carrier protein (R12240, EC 2.3.1.274). Catalysed by phosphate acyltransferase: plsX (HMPREF0837_10325).
